One subsystem of KBase model GCF_000008985.1, a genome-scale metabolic model of Francisella tularensis subsp. tularensis SCHU S4: 5 reactions and 2 genes.
The model file names no subsystems; reactions are grouped by the subsystem or pathway that their identifiers have in BiGG, VMH, KEGG or MetaCyc, so a group may be only a fragment of its pathway.

- ATP + Thiamin <=> AMP + TPP + H+ in the cytosol. ATP:thiamine diphosphotransferase (EC 2.7.6.2), encoded by FTT_1316c.
- Pyruvate + H+ + Glyceraldehyde3-phosphate => CO2 + 1-deoxy-D-xylulose5-phosphate in the cytosol. 1-Deoxy-D-xylulose-5-phosphate pyruvate-lyase (carboxylating) (EC 2.2.1.7), encoded by FTT_1018c.
- ATP + H+ + 4-Amino-5-phosphomethyl-2-methylpyrimidine => ADP + 4-Amino-2-methyl-5-diphosphomethylpyrimidine in the cytosol. ATP:4-amino-2-methyl-5-phosphomethylpyrimidine phosphotransferase (EC 2.7.4.7), no gene assigned.
- 4-Methyl-5--2-phosphoethyl-thiazole + 4-Amino-2-methyl-5-diphosphomethylpyrimidine => PPi + Thiamine phosphate in the cytosol. 2-methyl-4-amino-5-hydroxymethylpyrimidine-diphosphate:4-methyl-5-(2-phosphoethyl)-thiazole 2-methyl-4-aminopyridine-5-methenyltransferase (EC 2.5.1.3), no gene assigned.
- ATP + H+ + Thiamine phosphate => ADP + TPP in the cytosol. ATP:thiamin-phosphate phosphotransferase (EC 2.7.4.16), no gene assigned.

Subsystem: Thiamine metabolism